Path2Models BMID000000141240: Novobiocin biosynthesis
Organism: Moorella thermoacetica (strain ATCC 39073)
2 reactions and 4 genes.
The model assigns no subsystems; reactions are grouped by the KEGG pathway of their KEGG reaction, so a group may be only a fragment of its pathway. Arrows are two-way because the pipeline did not curate directions.

reaction | equation | compartment | EC | gene rule | PMID
L-tyrosine:2-oxoglutarate aminotransferase | 2-oxoglutarate + L-tyrosine zwitterion <=> 3-(4-hydroxyphenyl)pyruvate + L-glutamate | intracellular | 2.6.1.1, 2.6.1.5, 2.6.1.57, 2.6.1.9 | Moth_1490 or Moth_0515 | -
Prephenate:NAD+ oxidoreductase(decarboxylating) | prephenate + NAD(+) <=> NADH(2-) + CO(2) + 3-(4-hydroxyphenyl)pyruvate | intracellular | 1.3.1.12, 1.3.1.43, 1.3.1.52 | Moth_1333 or MetaCyc_GH0A_1388_MONOMER | -

Genes: Moth_1490, Moth_0515, Moth_1333, MetaCyc_GH0A_1388_MONOMER